SRR9220429.asm1 (Gibbons-Lab/2021_microbiome_course_data): Cofactor and Prosthetic Group Metabolism
Organism: an organism or community that the file does not name
28 reactions and 35 genes.
The model file names no subsystems; reactions are grouped by the subsystem or pathway that their identifiers have in BiGG, VMH, KEGG or MetaCyc, so a group may be only a fragment of its pathway.

reaction | equation | compartment | EC | gene rule | PMID
Alkaline phosphatase (Dihydroneopterin) | 2-Amino-4-hydroxy-6-(erythro-1,2,3-trihydroxypropyl)dihydropteridine triphosphate + 3 H2O → Dihydroneopterin + 2 H+ + 3 Phosphate | cytosol | - | k141_2529_10 | -
Aminopyrimidine aminohydrolase | H2O + Thiamin → 4-Amino-5-hydroxymethyl-2-methylpyrimidine + 4-Methyl-5-(2-hydroxyethyl)-thiazole + H+ | cytosol | - | - | -
Hydroxymethylpyrimidine kinase (ATP) | 4-Amino-5-hydroxymethyl-2-methylpyrimidine + ATP → 4-Amino-2-methyl-5-phosphomethylpyrimidine + ADP + H+ | cytosol | - | k141_2280_37 | -
GTP cyclohydrolase II | GTP + 3 H2O → 2 5 Diamino 6 hydroxy 4 5 phosphoribosylamino pyrimidine + Formate + 2 H+ + Diphosphate | cytosol | - | k141_2594_80 | -
ATP:GTP 3'-diphosphotransferase | ATP + GTP → AMP + Guanosine 3'-diphosphate 5'-triphosphate + H+ | cytosol | 2.7.6.5 | k141_654_54 | -
6-hydroxymethyl-dihydropterin pyrophosphokinase | 6-hydroxymethyl dihydropterin + ATP → 6-hydroxymethyl-dihydropterin pyrophosphate + AMP + H+ | cytosol | - | k141_2322_3 | -
Lipoate-ATP adenylate transferase | ATP + H+ + Lipoate → Lipoyl-AMP + Diphosphate | cytosol | - | k141_501_156 | -
Nicotinamide ribonucleotide phosphohydrolase | H2O + NMN → Phosphate + N Ribosylnicotinamide | cytosol | - | k141_122_27 | -
Purine-nucleoside phosphorylase | Phosphate + N Ribosylnicotinamide ⇌ Nicotinamide + Alpha-D-Ribose 1-phosphate + H+ | cytosol | - | k141_501_158 | -
Nucleotide phosphatase | Nicotinate D-ribonucleoside + Phosphate ⇌ Nicotinate + Alpha-D-Ribose 1-phosphate + H+ | cytosol | - | k141_501_158 | -
Pantothenate synthase | Beta-Alanine + ATP + (R)-Pantoate → AMP + (R)-Pantothenate + Diphosphate + H+ | cytosol | - | k141_501_7 | -
Pantothenate kinase | ATP + (R)-Pantothenate → D-4'-Phosphopantothenate + ADP + H+ | cytosol | - | k141_280_2 | -
Phosphopantothenate-cysteine ligase | D-4'-Phosphopantothenate + CTP + L-Cysteine → N-((R)-4-Phosphopantothenoyl)-L-cysteine + CMP + Diphosphate + H+ | cytosol | - | k141_654_43 | -
Pyridoxal kinase | ATP + Pyridoxal → ADP + Pyridoxal 5'-phosphate + H+ | cytosol | - | k141_2280_37 | -
Riboflavin kinase | ATP + Riboflavin C17H20N4O6 → ADP + FMN C17H19N4O9P + H+ | cytosol | - | k141_3020_1 | -
FMN adenylyltransferase | ATP + FMN C17H19N4O9P + H+ → FAD + Diphosphate | cytosol | - | k141_3020_1 | -
Riboflavin synthase | 4-(1-D-Ribitylamino)-5-aminouracil + 3,4-dihydroxy-2-butanone 4-phosphate → 6,7-Dimethyl-8-(1-D-ribityl)lumazine + 2 H2O + Phosphate | cytosol | - | k141_2635_27 | -
Staphyloferrin A Mediated Iron Acquisition | Fe2+ + Staphyloferrin A ⇌ Iron bound extracellular staphyloferrin A | extracellular space | - | k141_2594_61 and k141_283_89 and k141_283_91 | -
Staphyloferrin B Mediated Iron Acquisition | Fe2+ + Staphyloferrin B ⇌ Iron bound extracellular staphyloferrin B | extracellular space | - | k141_2594_61 and k141_283_89 and k141_283_91 | -
Superoxide dismutase | 2 Superoxide anion + 2 H+ → Hydrogen peroxide + O2 | cytosol | - | k141_2008_61 | -
Hydrogen peroxide reductase (thioredoxin) | Hydrogen peroxide + Reduced thioredoxin → 2 H2O + Oxidized thioredoxin | cytosol | 1.11.1.15, 1.11.1.16 | k141_1626_17 or k141_1840_5 or k141_2150_3 or k141_2262_1 or k141_2262_2 or k141_283_73 or k141_3101_2 or (k141_1626_17 and k141_2007_176) or (k141_1626_17 and k141_2150_3) or (k141_2007_176 and k141_2009_41) or (k141_2007_176 and k141_2171_24) or (k141_2150_3 and k141_283_73) or (k141_2262_2 and k141_283_73) or (k141_2262_2 and k141_3101_2) or (k141_1626_17 and k141_283_72 and k141_283_73) or (k141_2009_41 and k141_283_72 and k141_283_73) | -
Thiazole phosphate synthesis | ATP + L-Cysteine + 1-deoxy-D-xylulose 5-phosphate + L-Tyrosine → 4-Hydroxy-benzyl alcohol + 4-Methyl-5-(2-phosphoethyl)-thiazole + L-Alanine + AMP + CO2 + H2O + Diphosphate + H+ | cytosol | - | k141_2007_230 | -
Uroporphyrinogen methyltransferase | 2 S-Adenosyl-L-methionine + Uroporphyrinogen III → 2 S-Adenosyl-L-homocysteine + Dihydrosirohydrochlorin + H+ | cytosol | - | k141_2763_57 | -
Glycine-cleavage complex | GcvH N6-(lipoyl)lysine + Glycine + H+ → CO2 + S-Aminomethyldihydrolipoylprotein (gcvH) | cytosol | - | k141_1749_66 and k141_1749_67 | -
Glycine cleavage complex | S-Aminomethyldihydrolipoylprotein (gcvH) + 5,6,7,8-Tetrahydrofolate → Dihydrolipolprotein (gcvH) + 5,10-Methylenetetrahydrofolate + Ammonium | cytosol | - | k141_1749_67 and k141_1749_68 | -
Glycine-cleavage complex | Dihydrolipolprotein (gcvH) + NAD+ ⇌ GcvH N6-(lipoyl)lysine + H+ + NADH | cytosol | - | k141_1749_67 and k141_501_25 | -
GcvH-L complex ADP ribosylation | N-Lipoyl gcvh-L protein + NAD+ → N-Lipoyl ADP-ribose gcvh-L protein + Nicotinamide | cytosol | - | - | -
GcvH-L complex reverse ADP ribosylation | N-Lipoyl ADP-ribose gcvh-L protein + H2O → ADPribose + N-Lipoyl gcvh-L protein + H+ | cytosol | - | k141_700_2 | -